Phenylalanine metabolism in Acaryochloris marina MBIC11017
Subsystem of Acaryochloris marina MBIC11017 (bernardnguyen/RetSynth), a genome-scale metabolic model of Acaryochloris marina MBIC11017. It holds 9 reactions and 14 genes.
The model file names no subsystems; reactions are grouped by the subsystem or pathway that their identifiers have in BiGG, VMH, KEGG or MetaCyc, so a group may be only a fragment of its pathway.

- H2O + H+ + 2-Phenylacetamide <-> NH3 + PACT in the cytosol. 2-phenylacetamide amidohydrolase (EC 3.5.1.4), encoded by 329726_._14_._peg_._5551 or 329726_._14_._peg_._6636.
- NAD + CoA + Acetaldehyde <-> NADH + Acetyl-CoA + H+ in the cytosol. acetaldehyde:NAD+ oxidoreductase (CoA-acetylating) (EC 1.2.1.10), encoded by 329726_._14_._peg_._367.
- NADH + O2 + H+ + (E)-Cinnamate -> NAD + cis-3-(3-Carboxyethenyl)-3,5-cyclohexadiene-1,2-diol in the cytosol. trans-Cinnamate,NADH:oxygen oxidoreductase (2,3-hydroxylating) (EC 1.14.12.19), encoded by 329726_._14_._peg_._139 or 329726_._14_._peg_._2623 or 329726_._14_._peg_._2675 or 329726_._14_._peg_._29 or 329726_._14_._peg_._5985 or 329726_._14_._peg_._7105 or 329726_._14_._peg_._7108.
- NADH + O2 + H+ + Phenylpropanoate -> NAD + cis-3-(3-carboxyethyl)-3,5-cyclohexadiene-1,2-diol in the cytosol. 3-phenylpropanoate,NADH:oxygen oxidoreductase (2,3-hydroxylating) (EC 1.14.12.19), encoded by 329726_._14_._peg_._139 or 329726_._14_._peg_._2623 or 329726_._14_._peg_._2675 or 329726_._14_._peg_._29 or 329726_._14_._peg_._5985 or 329726_._14_._peg_._7105 or 329726_._14_._peg_._7108.
- H2O + 2-Hydroxy-6-oxonona-2,4-diene-1,9-dioate -> Succinate + H+ + Oxopent-4-enoate in the cytosol. 2-Hydroxy-6-oxonona-2,4-diene-1,9-dioate succinylhydrolase (EC 3.7.1.-, 3.7.1.14), encoded by 329726_._14_._peg_._4342.
- L-Phenylalanine + H+ -> CO2 + Phenethylamine in the cytosol. L-phenylalanine carboxy-lyase (phenylethylamine-forming) (EC 4.1.1.28, 4.1.1.53), encoded by 329726_._14_._peg_._4218.
- H2O + 2-Hydroxy-6-ketononatrienedioate -> H+ + Fumarate + Oxopent-4-enoate in the cytosol. 2-hydroxy-6-ketononotrienedioate hydrolase (EC 3.7.1.-, 3.7.1.14), encoded by 329726_._14_._peg_._4342.
- 2-Oxoglutarate + L-Phenylalanine <-> L-Glutamate + Phenylpyruvate in the cytosol. L-Phenylalanine:2-oxoglutarate aminotransferase (EC 2.6.1.1, 2.6.1.5, 2.6.1.57), encoded by 329726_._14_._peg_._5323 and 329726_._14_._peg_._5323.
- O2 + Phenylpyruvate -> CO2 + 2-Hydroxyphenylacetate in the cytosol. Phenylpyruvate:oxygen oxidoreductase (hydroxylating,decarboxylating) (EC 1.13.11.27), encoded by 329726_._14_._peg_._4209 or 329726_._14_._peg_._4209.